Pathway: Glutathione metabolism - Bibersteinia trehalosi USDA-ARS-USMARC-190
KEGG pathway btra00480
Organism: Bibersteinia trehalosi USDA-ARS-USMARC-190 (Prokaryotes > Bacteria > other Gammaproteobacteria > Bibersteinia)
The steps and any description are KEGG's general ones. This genome's genes are matched to them by orthology.
Class: Metabolism > Metabolism of other amino acids

Glutathione biosynthesis, glutamate => glutathione (module M00118, partly present)
1) L-Glutamate => gamma-L-Glutamyl-L-cysteine. ATP + L-Glutamate + L-Cysteine <=> ADP + Orthophosphate + gamma-L-Glutamyl-L-cysteine (R00894, EC 6.3.2.2). Catalysed by glutamate---cysteine ligase: F544_1030.
2) gamma-L-Glutamyl-L-cysteine => Glutathione. ATP + gamma-L-Glutamyl-L-cysteine + Glycine <=> ADP + Orthophosphate + Glutathione (R00497, EC 6.3.2.3). Catalysed by glutamate---cysteine ligase / glutathione synthase: F544_1030.

Further reactions
- 5-Oxoproline => L-Glutamate. ATP + 5-Oxoproline + 2 H2O <=> ADP + Orthophosphate + L-Glutamate (R00251, EC 3.5.2.9). Catalysed by 5-oxoprolinase (ATP-hydrolysing) subunit A: F544_16270; 5-oxoprolinase (ATP-hydrolysing) subunit B: F544_16290; 5-oxoprolinase (ATP-hydrolysing) subunit C: F544_16280.
- NADPH + Glutathione disulfide => NADP+ + Glutathione. 2 Glutathione + NADP+ <=> Glutathione disulfide + NADPH + H+ (R00115, EC 1.8.1.7). Catalysed by glutathione reductase (NADPH): F544_8030.
- Cys-Gly => Glycine + L-Cysteine. Cys-Gly + H2O <=> L-Cysteine + Glycine (R00899, EC 3.4.11.1, 3.4.11.2, 3.4.11.23, 3.4.13.-). Catalysed by leucyl aminopeptidase: F544_16320; aminopeptidase N: F544_6100; dipeptidase D: F544_8350; PepB aminopeptidase: F544_16570.
- RX + Glutathione => R-S-Glutathione. RX + Glutathione <=> Halide + R-S-Glutathione (R03522, EC 2.5.1.18). Catalysed by glutathione S-transferase: F544_22200, F544_680.
- R-S-Cysteinylglycine => S-Substituted L-cysteine + Glycine. R-S-Cysteinylglycine + H2O <=> S-Substituted L-cysteine + Glycine (R04951, EC 3.4.11.1, 3.4.11.2, 3.4.11.23, 3.4.13.-). Catalysed by leucyl aminopeptidase: F544_16320; aminopeptidase N: F544_6100; dipeptidase D: F544_8350; PepB aminopeptidase: F544_16570.
- Glutathione => Glutathione disulfide. 2 Glutathione + ROOH <=> Glutathione disulfide + H2O + ROH (R12578, EC 1.11.1.27). Catalysed by glutathione-dependent peroxiredoxin: F544_13720.
- NADP+ => NADPH. Isocitrate + NADP+ <=> 2-Oxoglutarate + CO2 + NADPH + H+ (R00267, EC 1.1.1.42). Catalysed by isocitrate dehydrogenase: F544_13190.
- NADP+ => NADPH. 6-Phospho-D-gluconate + NADP+ <=> D-Ribulose 5-phosphate + CO2 + NADPH + H+ (R01528, EC 1.1.1.44). Catalysed by 6-phosphogluconate dehydrogenase: F544_6270.
- NADP+ => NADPH. beta-D-Glucose 6-phosphate + NADP+ <=> D-Glucono-1,5-lactone 6-phosphate + NADPH + H+ (R02736, EC 1.1.1.363, 1.1.1.49). Catalysed by glucose-6-phosphate 1-dehydrogenase: F544_6300.
